Carbon fixation in photosynthetic organisms in Conexibacter woesei DSM 14684
Subsystem of KBase model GCF_000025265.1, a genome-scale metabolic model of Conexibacter woesei DSM 14684. It holds 3 reactions and 5 genes.
The model file names no subsystems; reactions are grouped by the subsystem or pathway that their identifiers have in BiGG, VMH, KEGG or MetaCyc, so a group may be only a fragment of its pathway.

reaction | equation | compartment | EC | gene rule | PMID
Sedoheptulose 1,7-bisphosphate D-glyceraldehyde-3-phosphate-lyase | Sedoheptulose 1,7-bisphosphate <=> Glycerone-phosphate + D-Erythrose4-phosphate | cytosol | 4.1.2.-, 4.1.2.13 | (CWOE_RS15590 and CWOE_RS07285) or CWOE_RS01820 | -
D-Fructose 6-phosphate:D-glyceraldehyde-3-phosphate glycolaldehyde transferase | D-fructose-6-phosphate + Glyceraldehyde3-phosphate <=> D-Xylulose5-phosphate + D-Erythrose4-phosphate | cytosol | 2.2.1.1 | CWOE_RS00525 | -
D-fructose-6-phosphate D-erythrose-4-phosphate-lyase (adding phosphate; acetyl-phosphate-forming) | Phosphate + D-fructose-6-phosphate => H2O + Acetylphosphate + D-Erythrose4-phosphate | cytosol | 4.1.2.22 | CWOE_RS25015 | -

Genes: CWOE_RS15590, CWOE_RS07285, CWOE_RS01820, CWOE_RS25015, CWOE_RS00525